AGORA2 Enterococcus faecium UAA715: Ubiquinone and other terpenoid-quinone biosynthesis
Organism: Enterococcus faecium UAA715
19 reactions and 2 genes.

reaction | equation | compartment | EC | gene rule | PMID
ICHORS: isochorismate synthase | chorismate ⇌ Isochorismate | cytosol | 5.4.99.6 | - | -
2S6HCC: 2 succinyl 6 hydroxy 2 4 cyclohexadiene 1 carboxylate synthase | 2-Oxoglutarate + H+ + Isochorismate ⇌ 2-Succinyl-6-hydroxy-2,4-cyclohexadiene-1-carboxylate + CO2 + Pyruvate | cytosol | 4.2.99.20, 2.2.1.9 | - | -
SUCBZS: O-succinylbenzoate-CoA synthase | 2-Succinyl-6-hydroxy-2,4-cyclohexadiene-1-carboxylate → H2O + o-Succinylbenzoate | cytosol | 4.2.1.- | - | -
SUCBZL: o-succinylbenzoate-CoA ligase | ATP + CoA + o-Succinylbenzoate → AMP + Diphosphate + O-Succinylbenzoyl-CoA | cytosol | 6.2.1.26 | - | -
DHNAS: 1,4-dihydroxy-2-naphthoyl-CoA synthase | H+ + O-Succinylbenzoyl-CoA → 1,4-Dihydroxy-2-naphthoyl-CoA + H2O | cytosol | - | - | -
NCOAH: 1,4-dihydroxy-2-naphthoyl-CoA hydrolase | 1,4-Dihydroxy-2-naphthoyl-CoA + H2O → CoA + 1,4-Dihydroxy-2-naphthoate + H+ | cytosol | - | - | -
DHNAOT: 1,4-dihydroxy-2-naphthoate octaprenyltransferase | 1,4-Dihydroxy-2-naphthoate + all-trans-Octaprenyl diphosphate → 2-Demethylmenaquinone 8 + CO2 + H+ + Diphosphate | cytosol | - | 1157454.3.884.peg | -
AMMQT8r: S-adenosylmethione:2-demthylmenaquinone methyltransferase (menaquinone 8) | 2-Demethylmenaquinone 8 + S-Adenosyl-L-methionine ⇌ S-Adenosyl-L-homocysteine + H+ + Menaquinone 8 | cytosol | - | - | -
AMMQT72: S-adenosylmethione,2-demthylmenaquinone methyltransferase (menaquinone 7) | S-Adenosyl-L-homocysteine + Menaquinol 7 + NADP+ → 2-Demethylmenaquinone 7 + S-Adenosyl-L-methionine + NADPH | cytosol | - | - | -
DHNAOT7: 1,4-dihydroxy-2-naphthoate polyprenyltransferase | 2-Demethylmenaquinone 7 + CO2 + NADH + Diphosphate → 1,4-Dihydroxy-2-naphthoate + all-trans-Heptaprenyl diphosphate + NAD+ | cytosol | 2.5.1.74 | - | -
DHNAOT4: 1,4-dihydroxy-2-naphthoate octaprenyltransferase | 1,4-Dihydroxy-2-naphthoate + H+ + all-trans-Octaprenyl diphosphate → 2-Demethylmenaquinol 8 + CO2 + Diphosphate | cytosol | 2.5.1.74 | - | -
AMMQLT8: S-adenosylmethione:2-demthylmenaquinole methyltransferase (menaquinone 8) | 2-Demethylmenaquinol 8 + S-Adenosyl-L-methionine → S-Adenosyl-L-homocysteine + H+ + Menaquinol 8 | cytosol | 2.1.1.163 | - | -
DMQMT: 3-Dimethylubiquinonol 3-methyltransferase | 2-Octaprenyl-3-methyl-5-hydroxy-6-methoxy-1,4-benzoquinol + S-Adenosyl-L-methionine → S-Adenosyl-L-homocysteine + H+ + Ubiquinol-8 | cytosol | 2.1.1.64 | - | -
OMBZLM: 2-Octaprenyl-6-methoxy-benzoquinol methylase | 2-Octaprenyl-6-methoxy-1,4-benzoquinol + S-Adenosyl-L-methionine → 2-Octaprenyl-3-methyl-6-methoxy- 1,4-benzoquinol + S-Adenosyl-L-homocysteine + H+ | cytosol | 2.1.1.201 | - | -
OMMBLHX3: 2-Octaprenyl-3-methyl-6-methoxy-1,4-benzoquinol hydroxylase (anaerobic) | 2-Octaprenyl-3-methyl-6-methoxy- 1,4-benzoquinol + 2 ATP + 3 H2O + NAD+ → 2-Octaprenyl-3-methyl-5-hydroxy-6-methoxy-1,4-benzoquinol + 2 ADP + 3 H+ + NADH + 2 phosphate | cytosol | 1.14.13.- | - | -
NPHS: naphthoate synthase | O-Succinylbenzoyl-CoA → CoA + 1,4-Dihydroxy-2-naphthoate | cytosol | 4.1.3.36 | - | -
OMPHHX3: 2-octaprenyl-6-methoxyphenol hydroxylase (anaerobic) | 2-Octaprenyl-6-methoxyphenol + 2 ATP + 3 H2O + NAD+ → 2-Octaprenyl-6-methoxy-1,4-benzoquinol + 2 ADP + 3 H+ + NADH + 2 phosphate | cytosol | 1.14.13.- | - | -
OPHBDC: Octaprenyl-hydroxybenzoate decarboxylase | 3-Octaprenyl-4-hydroxybenzoate + H+ → 2-Octaprenylphenol + CO2 | cytosol | 4.1.1.- | 1157454.3.404_6.peg | -
OPHHX3: 2-Octaprenylphenol hydroxylase (anaerobic) | 2-Octaprenylphenol + 2 ATP + 3 H2O + NAD+ → 2-Octaprenyl-6-hydroxyphenol + 2 ADP + 3 H+ + NADH + 2 phosphate | cytosol | - | - | -

Genes: 1157454.3.884.peg, 1157454.3.404_6.peg